One subsystem of 2702.104 (emmamglass/bacterialvaginosis_interactions), a genome-scale metabolic model of Gardnerella vaginalis: 3 reactions and 2 genes.
The model file names no subsystems; reactions are grouped by the subsystem or pathway that their identifiers have in BiGG, VMH, KEGG or MetaCyc, so a group may be only a fragment of its pathway.
The model names genes by KEGG entries, such as gvh:HMPREF9231_0108. These are probably homologs, not this organism's own genes.

- L-Valine + Pyruvate <=> 3-Methyl-2-oxobutanoate + L-Alanine in the cytosol. Valine--Pyruvate Aminotransferase (EC 2.6.1.66), encoded by gvh:HMPREF9231_0108.
- Pyruvate + H+ + 2-Oxobutyrate <=> CO2 + 2-Aceto-2-hydroxybutanoate in the cytosol. Acetolactate Synthase (EC 2.2.1.6), encoded by gvg:HMPREF0421_20896.
- 2 Pyruvate + H+ => CO2 + (2S)-2-hydroxy-2-methyl-3-oxobutanoate in the cytosol. (S)-2-acetolactate pyruvate-lyase (carboxylating) (EC 2.2.1.6, 4.1.3.18), encoded by gvg:HMPREF0421_20896.

Genes: gvh:HMPREF9231_0108, gvg:HMPREF0421_20896

Subsystem: Valine, leucine and isoleucine biosynthesis